AGORA2 Escherichia coli STEC 7v: Glycine, serine, alanine, and threonine metabolism
Organism: Escherichia coli STEC 7v
22 reactions and 30 genes.

1. aspartate kinase, irreversible
   L-aspartate + ATP => 4-Phospho-L-aspartate + ADP  (cytosol)
   Genes: 754082.3.4527.peg or 754082.3.4610.peg or 754082.3.5029.peg

2. aspartate-semialdehyde dehydrogenase, EC 1.2.1.11
   L-Aspartate 4-semialdehyde + Nicotinamide adenine dinucleotide phosphate + hydrogenphosphate <=> 4-Phospho-L-aspartate + proton + Nicotinamide adenine dinucleotide phosphate - reduced  (cytosol)
   Genes: 754082.3.2704_2.peg or 754082.3.3954_2.peg

3. choline dehydrogenase, EC 1.1.1.-, 1.1.1.1
   Choline + Nicotinamide adenine dinucleotide => betaine aldehyde + proton + Nicotinamide adenine dinucleotide - reduced  (cytosol)
   Genes: ECSTEC7V_RS01990

4. betaine-aldehyde dehydrogenase, EC 1.2.1.8
   betaine aldehyde + Water + Nicotinamide adenine dinucleotide => glycine betaine + 2 proton + Nicotinamide adenine dinucleotide - reduced  (cytosol)
   Genes: ECSTEC7V_RS01995

5. betaine-aldehyde dehydrogenase, EC 1.2.1.8
   betaine aldehyde + Water + Nicotinamide adenine dinucleotide phosphate => glycine betaine + 2 proton + Nicotinamide adenine dinucleotide phosphate - reduced  (cytosol)
   Genes: ECSTEC7V_RS01995

6. pro-D[c]:oxygen oxidoreductase (deaminating), EC 1.4.3.3
   O2 + D-proline => 1-pyrroline-2-carboxylate + Hydrogen peroxide + proton  (cytosol)
   Genes: ECSTEC7V_RS25380

7. homoserine dehydrogenase (NADH), EC 1.1.1.3
   L-homoserine + Nicotinamide adenine dinucleotide <=> L-Aspartate 4-semialdehyde + proton + Nicotinamide adenine dinucleotide - reduced  (cytosol)
   Genes: 754082.3.4527_1.peg or 754082.3.5029_1.peg

8. homoserine dehydrogenase (NADPH), EC 1.1.1.3
   L-homoserine + Nicotinamide adenine dinucleotide phosphate <=> L-Aspartate 4-semialdehyde + proton + Nicotinamide adenine dinucleotide phosphate - reduced  (cytosol)
   Genes: 754082.3.4527.peg or 754082.3.5029.peg

9. homoserine kinase, EC 2.7.1.39
   ATP + L-homoserine => ADP + proton + O-phosphonato-L-homoserine(2-)  (cytosol)
   Genes: 754082.3.5030_6.peg

10. Threonine Synthase, EC 4.2.3.1
   Water + O-phosphonato-L-homoserine(2-) => hydrogenphosphate + L-threonine  (cytosol)
   Genes: 754082.3.5031.peg

11. Threonine aldolase
   L-threonine => Acetaldehyde + Glycine  (cytosol)
   Genes: 754082.3.1076.peg

12. glycine-cleavage complex, EC 1.4.4.2
   Glycine + proton + Lipoylprotein => S-Aminomethyldihydrolipoylprotein + Carbon dioxide  (cytosol)
   Genes: ECSTEC7V_RS17635

13. glycine cleavage complex, EC 2.1.2.10
   S-Aminomethyldihydrolipoylprotein + 5,6,7,8-Tetrahydrofolate => Dihydrolipolprotein + 5,10-Methylenetetrahydrofolate + Ammonium  (cytosol)
   Genes: ECSTEC7V_RS17645 and ECSTEC7V_RS17640

14. glycine-cleavage complex, EC 1.8.1.4
   Dihydrolipolprotein + Nicotinamide adenine dinucleotide => proton + Lipoylprotein + Nicotinamide adenine dinucleotide - reduced  (cytosol)
   Genes: ECSTEC7V_RS00720 or (ECSTEC7V_RS17640 and ECSTEC7V_RS17635) or unknown genes and ECSTEC7V_RS17640)

15. Glycine Hydroxymethyltransferase, Reversible, EC 2.1.2.1
   L-serine + 5,6,7,8-Tetrahydrofolate <=> Glycine + Water + 5,10-Methylenetetrahydrofolate  (cytosol)
   Genes: 754082.3.3042.peg

16. glycine C-acetyltransferase, EC 2.3.1.29
   Acetyl-CoA + Glycine <=> L-2-amino-3-oxobutanoic acid + Coenzyme A  (cytosol)
   Genes: 754082.3.3524_5.peg or 754082.3.4175_4.peg

17. L-threonine dehydrogenase, EC 1.1.1.103
   Nicotinamide adenine dinucleotide + L-threonine => L-2-amino-3-oxobutanoic acid + proton + Nicotinamide adenine dinucleotide - reduced  (cytosol)
   Genes: 754082.3.4174.peg

18. L-Threonine Deaminase, EC 4.3.1.19
   L-threonine => 2-Oxobutanoate + Ammonium  (cytosol)
   Genes: 754082.3.3661_2.peg or 754082.3.4348_3.peg

19. 3-Phospho-D-glycerateNAD+ 2-oxidoreductase, EC 1.1.1.95
   3-Phospho-D-glycerate + Nicotinamide adenine dinucleotide <=> 3-phosphonatooxypyruvate(3-) + proton + Nicotinamide adenine dinucleotide - reduced  (cytosol)
   Genes: 754082.3.3319.peg or 754082.3.3441.peg

20. Phosphoserine Transaminase, EC 2.6.1.52
   3-phosphonatooxypyruvate(3-) + L-glutamate => 2-Oxoglutarate + O-Phospho-L-serine  (cytosol)
   Genes: 754082.3.1114_2.peg

21. Phosphoserine Phosphatase (L-Serine), EC 3.1.3.3
   Water + O-Phospho-L-serine => hydrogenphosphate + L-serine  (cytosol)
   Genes: 754082.3.2511_4.peg or 754082.3.3051_6.peg or 754082.3.5011_4.peg

22. d_Serine deaminase, EC 4.3.1.18
   D-serine => Ammonium + Pyruvate  (cytosol)
   Genes: ECSTEC7V_RS14350